# Metabolic pathways - Dyadobacter fermentans (part 3 of 8)
KEGG pathway dfe01100
Organism: Dyadobacter fermentans (Prokaryotes > Bacteria > Bacteroidota > Dyadobacter)
Genes are placed on KEGG's reference pathway by orthology. The organism may not use every step.

Pantothenate biosynthesis, valine/L-aspartate => pantothenate (module M00119, complete in this genome)
Step 2: 3-Methyl-2-oxobutanoic acid <=> 2-Dehydropantoate. 5,10-Methylenetetrahydrofolate + 3-Methyl-2-oxobutanoic acid + H2O <=> Tetrahydrofolate + 2-Dehydropantoate (R01226, EC 2.1.2.11). Catalysed by 3-methyl-2-oxobutanoate hydroxymethyltransferase: Dfer_3775.
Step 3: 2-Dehydropantoate <=> (R)-Pantoate. (R)-Pantoate + NADP+ <=> 2-Dehydropantoate + NADPH + H+ (R02472, EC 1.1.1.169). Catalysed by 2-dehydropantoate 2-reductase: Dfer_0751.
Step 4: New starting compound: L-Aspartate <=> beta-Alanine. L-Aspartate <=> beta-Alanine + CO2 (R00489, EC 4.1.1.11). Catalysed by aspartate 1-decarboxylase: Dfer_4555.
Step 5: (R)-Pantoate + beta-Alanine <=> Pantothenate. ATP + (R)-Pantoate + beta-Alanine <=> AMP + Diphosphate + Pantothenate (R02473, EC 6.3.2.1). Catalysed by pantoate--beta-alanine ligase: Dfer_4557.

Coenzyme A biosynthesis, pantothenate => CoA (module M00120, complete in this genome)
Step 1: Pantothenate <=> D-4'-Phosphopantothenate. ATP + Pantothenate <=> ADP + D-4'-Phosphopantothenate (R03018, EC 2.7.1.33). Catalysed by type III pantothenate kinase: Dfer_4140, Dfer_5203.
Step 2: D-4'-Phosphopantothenate <=> (R)-4'-Phosphopantothenoyl-L-cysteine. CTP + D-4'-Phosphopantothenate + L-Cysteine <=> CMP + Diphosphate + (R)-4'-Phosphopantothenoyl-L-cysteine (R04231, EC 6.3.2.5). Catalysed by phosphopantothenoylcysteine decarboxylase / phosphopantothenate---cysteine ligase: Dfer_5212.
Step 3: (R)-4'-Phosphopantothenoyl-L-cysteine <=> Pantetheine 4'-phosphate. (R)-4'-Phosphopantothenoyl-L-cysteine <=> Pantetheine 4'-phosphate + CO2 (R03269, EC 4.1.1.36). Catalysed by phosphopantothenoylcysteine decarboxylase / phosphopantothenate---cysteine ligase: Dfer_5212.
Step 4: Pantetheine 4'-phosphate <=> Dephospho-CoA. ATP + Pantetheine 4'-phosphate <=> Diphosphate + Dephospho-CoA (R03035, EC 2.7.7.3). Catalysed by pantetheine-phosphate adenylyltransferase: Dfer_0236.
Step 5: Dephospho-CoA <=> CoA. ATP + Dephospho-CoA <=> ADP + CoA (R00130, EC 2.7.1.24). Catalysed by dephospho-CoA kinase: Dfer_4929.

Galacturonate degradation, bacteria, galacturonate => pyruvate + glyceraldehyde-3P (module M00631, complete in this genome)
Step 1: D-Galacturonate <=> D-Tagaturonate (R01983, EC 5.3.1.12). Catalysed by glucuronate isomerase: Dfer_4124.
Step 2: D-Tagaturonate <=> D-Altronate. D-Altronate + NAD+ <=> D-Tagaturonate + NADH + H+ (R02555, EC 1.1.1.58). Catalysed by tagaturonate reductase: Dfer_2842, Dfer_4128.
Step 3: D-Altronate <=> 2-Dehydro-3-deoxy-D-gluconate. D-Altronate <=> 2-Dehydro-3-deoxy-D-gluconate + H2O (R01540, EC 4.2.1.7). Catalysed by altronate hydrolase: Dfer_5737.
Step 4: 2-Dehydro-3-deoxy-D-gluconate <=> 2-Dehydro-3-deoxy-6-phospho-D-gluconate. ATP + 2-Dehydro-3-deoxy-D-gluconate <=> ADP + 2-Dehydro-3-deoxy-6-phospho-D-gluconate (R01541, EC 2.7.1.45). Catalysed by 2-dehydro-3-deoxygluconokinase: Dfer_4125.
Step 5: 2-Dehydro-3-deoxy-6-phospho-D-gluconate <=> Pyruvate + D-Glyceraldehyde 3-phosphate. 2-Dehydro-3-deoxy-6-phospho-D-gluconate <=> D-Glyceraldehyde 3-phosphate + Pyruvate (R05605, EC 4.1.2.14). Catalysed by 2-dehydro-3-deoxyphosphogluconate aldolase / (4S)-4-hydroxy-2-oxoglutarate aldolase: Dfer_1016, Dfer_4126.

GDP-D-Rha4N biosynthesis, Fru-6P => GDP-D-Rha4N (module M01006, complete in this genome)
Step 1: D-Fructose 6-phosphate <=> D-Mannose 6-phosphate. D-Mannose 6-phosphate <=> D-Fructose 6-phosphate (R00772, EC 5.3.1.8). Catalysed by mannose-6-phosphate isomerase: Dfer_3304.
Step 2: D-Mannose 6-phosphate <=> D-Mannose 1-phosphate (R01818, EC 5.4.2.8). Catalysed by phosphomannomutase: Dfer_4415.
Step 3: D-Mannose 1-phosphate <=> GDP-mannose. GTP + D-Mannose 1-phosphate <=> Diphosphate + GDP-mannose (R00885, EC 2.7.7.13). Catalysed by mannose-1-phosphate guanylyltransferase: Dfer_3883.
Step 4: GDP-mannose <=> GDP-4-dehydro-6-deoxy-D-mannose. GDP-mannose <=> GDP-4-dehydro-6-deoxy-D-mannose + H2O (R00888, EC 4.2.1.47). Catalysed by GDPmannose 4,6-dehydratase: Dfer_3954.
Step 5: GDP-4-dehydro-6-deoxy-D-mannose <=> GDP-4-amino-4,6-dideoxy-alpha-D-mannose. GDP-4-amino-4,6-dideoxy-alpha-D-mannose + 2-Oxoglutarate <=> GDP-4-dehydro-6-deoxy-D-mannose + L-Glutamate (R10460, EC 2.6.1.102). Catalysed by perosamine synthetase: Dfer_4492.

Adenine ribonucleotide biosynthesis, IMP => ADP,ATP (module M00049, complete in this genome)
Step 1: IMP <=> N6-(1,2-Dicarboxyethyl)-AMP. GTP + IMP + L-Aspartate <=> GDP + Orthophosphate + N6-(1,2-Dicarboxyethyl)-AMP (R01135, EC 6.3.4.4). Catalysed by adenylosuccinate synthase: Dfer_1263, Dfer_4579.
Step 2: N6-(1,2-Dicarboxyethyl)-AMP <=> AMP. N6-(1,2-Dicarboxyethyl)-AMP <=> Fumarate + AMP (R01083, EC 4.3.2.2). Catalysed by adenylosuccinate lyase: Dfer_3540.
Step 3: AMP <=> ADP. ATP + AMP <=> 2 ADP (R00127, EC 2.7.4.3). Catalysed by adenylate kinase: Dfer_4092.
Step 4: ADP <=> ATP. ATP + NDP <=> ADP + Nucleoside triphosphate (R00331, EC 2.7.4.6). Catalysed by nucleoside-diphosphate kinase: Dfer_4382.

CMP-KDO biosynthesis, ribulose-5P => CMP-KDO (module M00063, complete in this genome)
Step 1: D-Ribulose 5-phosphate <=> D-Arabinose 5-phosphate. D-Arabinose 5-phosphate <=> D-Ribulose 5-phosphate (R01530, EC 5.3.1.13). Catalysed by arabinose-5-phosphate isomerase: Dfer_3603.
Step 2: D-Arabinose 5-phosphate <=> 3-Deoxy-D-manno-octulosonate 8-phosphate. 3-Deoxy-D-manno-octulosonate 8-phosphate + Orthophosphate <=> Phosphoenolpyruvate + D-Arabinose 5-phosphate + H2O (R03254, EC 2.5.1.55). Catalysed by 2-dehydro-3-deoxyphosphooctonate aldolase (KDO 8-P synthase): Dfer_3913.
Step 3: 3-Deoxy-D-manno-octulosonate 8-phosphate <=> 3-Deoxy-D-manno-octulosonate. 3-Deoxy-D-manno-octulosonate 8-phosphate + H2O <=> 3-Deoxy-D-manno-octulosonate + Orthophosphate (R03350, EC 3.1.3.45). Catalysed by 3-deoxy-D-manno-octulosonate 8-phosphate phosphatase (KDO 8-P phosphatase): Dfer_3503.
Step 4: 3-Deoxy-D-manno-octulosonate <=> CMP-3-deoxy-D-manno-octulosonate. CTP + 3-Deoxy-D-manno-octulosonate <=> Diphosphate + CMP-3-deoxy-D-manno-octulosonate (R03351, EC 2.7.7.38). Catalysed by 3-deoxy-manno-octulosonate cytidylyltransferase (CMP-KDO synthetase): Dfer_5048.

Isoleucine biosynthesis, pyruvate => 2-oxobutanoate (module M00535, complete in this genome)
Step 1: Pyruvate <=> (R)-2-Methylmalate. Acetyl-CoA + Pyruvate + H2O <=> (R)-2-Methylmalate + CoA (R07399, EC 2.3.3.21). Catalysed by (R)-citramalate synthase: Dfer_3672.
Step 2: (R)-2-Methylmalate <=> 2-Methylmaleate. (R)-2-Methylmalate <=> 2-Methylmaleate + H2O (R03896, EC 4.2.1.35). Catalysed by 3-isopropylmalate/(R)-2-methylmalate dehydratase large subunit: Dfer_3675; 3-isopropylmalate/(R)-2-methylmalate dehydratase small subunit: Dfer_3673.
Step 3: 2-Methylmaleate <=> D-erythro-3-Methylmalate. 2-Methylmaleate + H2O <=> D-erythro-3-Methylmalate (R03898, EC 4.2.1.35). Catalysed by 3-isopropylmalate/(R)-2-methylmalate dehydratase large subunit: Dfer_3675; 3-isopropylmalate/(R)-2-methylmalate dehydratase small subunit: Dfer_3673.
Step 4: D-erythro-3-Methylmalate <=> 2-Oxobutanoate. 2-Oxobutanoate + CO2 + NADH + H+ <=> D-erythro-3-Methylmalate + NAD+ (R00994, EC 1.1.1.85). Catalysed by 3-isopropylmalate dehydrogenase: Dfer_3671.

Glycine cleavage system (module M00621, complete in this genome)
Step 1: Glycine + Lipoylprotein <=> [Protein]-S8-aminomethyldihydrolipoyllysine + CO2 (R03425, EC 1.4.4.2). Catalysed by glycine cleavage system P protein (glycine dehydrogenase): Dfer_4078.
Step 2: [Protein]-S8-aminomethyldihydrolipoyllysine + Tetrahydrofolate <=> Dihydrolipoylprotein + 5,10-Methylenetetrahydrofolate + Ammonia (R04125, EC 2.1.2.10). Catalysed by glycine cleavage system T protein (aminomethyltransferase): Dfer_4550.
Step 3: Dihydrolipoylprotein <=> Lipoylprotein. Dihydrolipoylprotein + NAD+ <=> Lipoylprotein + NADH + H+ (R03815, EC 1.8.1.4). Catalysed by dihydrolipoyl dehydrogenase: Dfer_3995.
Step 4: From the substrate of step 2: Glycine + Tetrahydrofolate <=> Ammonia + 5,10-Methylenetetrahydrofolate. Glycine + Tetrahydrofolate + NAD+ <=> 5,10-Methylenetetrahydrofolate + Ammonia + CO2 + NADH + H+ (R01221, EC 1.4.1.27). Catalysed by glycine cleavage system P protein (glycine dehydrogenase): Dfer_4078; dihydrolipoyl dehydrogenase: Dfer_3995; glycine cleavage system T protein (aminomethyltransferase): Dfer_4550; glycine cleavage system H protein: Dfer_4466.

Leucine biosynthesis, 2-oxoisovalerate => 2-oxoisocaproate (module M00432, complete in this genome)
Step 1: 3-Methyl-2-oxobutanoic acid + Acetyl-CoA <=> alpha-Isopropylmalate. alpha-Isopropylmalate + CoA <=> Acetyl-CoA + 3-Methyl-2-oxobutanoic acid + H2O (R01213, EC 2.3.3.13). Catalysed by 2-isopropylmalate synthase: Dfer_3670.
Step 2: alpha-Isopropylmalate => (2R,3S)-3-Isopropylmalate. alpha-Isopropylmalate <=> 2-Isopropylmaleate + H2O (R03968, EC 4.2.1.33). Catalysed by 3-isopropylmalate/(R)-2-methylmalate dehydratase large subunit: Dfer_3675; 3-isopropylmalate/(R)-2-methylmalate dehydratase small subunit: Dfer_3673. Then: (2R,3S)-3-Isopropylmalate <=> 2-Isopropylmaleate + H2O (R04001, EC 4.2.1.33). Catalysed by 3-isopropylmalate/(R)-2-methylmalate dehydratase large subunit: Dfer_3675; 3-isopropylmalate/(R)-2-methylmalate dehydratase small subunit: Dfer_3673.
Step 3: (2R,3S)-3-Isopropylmalate <=> 4-Methyl-2-oxopentanoate. (2R,3S)-3-Isopropylmalate + NAD+ <=> (2S)-2-Isopropyl-3-oxosuccinate + NADH + H+ (R04426, EC 1.1.1.85). Catalysed by 3-isopropylmalate dehydrogenase: Dfer_3671. Then: 4-Methyl-2-oxopentanoate + CO2 <=> (2S)-2-Isopropyl-3-oxosuccinate (R01652). Non-enzymatic.

Fatty acid biosynthesis, initiation (module M00082, complete in this genome)
Step 1: Acetyl-CoA <=> Malonyl-CoA. ATP + Acetyl-CoA + HCO3- <=> ADP + Orthophosphate + Malonyl-CoA (R00742, EC 6.4.1.2). Catalysed by acetyl-CoA carboxylase, biotin carboxylase subunit: Dfer_4148; acetyl-CoA carboxylase carboxyl transferase subunit alpha: Dfer_5619; acetyl-CoA carboxylase carboxyl transferase subunit beta: Dfer_3482; acetyl-CoA carboxylase biotin carboxyl carrier protein: Dfer_4149.
Step 2: Malonyl-CoA <=> Malonyl-[acyl-carrier protein]. Malonyl-CoA + Acyl-carrier protein <=> CoA + Malonyl-[acyl-carrier protein] (R01626, EC 2.3.1.39). Catalysed by [acyl-carrier-protein] S-malonyltransferase: Dfer_3966.
Step 3: From the substrate of step 1: Acetyl-CoA <=> Acetyl-[acyl-carrier protein]. Reaction R01624. No gene is listed for this step.
Step 4: Acetyl-[acyl-carrier protein] + Malonyl-[acyl-carrier protein] <=> Acetoacetyl-[acp]. Reaction R04355 (Dfer_1989, Dfer_1992, Dfer_1997, Dfer_2853, Dfer_3915), as in step 1 of module M00083.
Alternative to steps 3-4: Acetyl-CoA + Malonyl-[acyl-carrier protein] <=> Acetoacetyl-[acp]. Acetyl-CoA + Malonyl-[acyl-carrier protein] <=> Acetoacetyl-[acp] + CoA + CO2 (R10707, EC 2.3.1.180). Catalysed by 3-oxoacyl-[acyl-carrier-protein] synthase III: Dfer_0604, Dfer_3948, Dfer_4151, Dfer_5065, Dfer_5797.

dTDP-L-Rha biosynthesis, Glc-1P => dTDP-L-Rha (module M00793, complete in this genome)
Step 1: D-Glucose 1-phosphate <=> dTDP-glucose. dTTP + D-Glucose 1-phosphate <=> Diphosphate + dTDP-glucose (R02328, EC 2.7.7.24). Catalysed by glucose-1-phosphate thymidylyltransferase: Dfer_2896.
Step 2: dTDP-glucose <=> dTDP-4-oxo-6-deoxy-D-glucose. dTDP-glucose <=> dTDP-4-oxo-6-deoxy-D-glucose + H2O (R06513, EC 4.2.1.46). Catalysed by dTDP-glucose 4,6-dehydratase: Dfer_2895, Dfer_3000.
Step 3: dTDP-4-oxo-6-deoxy-D-glucose <=> dTDP-4-dehydro-beta-L-rhamnose (R06514, EC 5.1.3.13). Catalysed by dTDP-4-dehydrorhamnose 3,5-epimerase: Dfer_2965, Dfer_3931.
Step 4: dTDP-4-dehydro-beta-L-rhamnose <=> dTDP-L-rhamnose. dTDP-L-rhamnose + NADP+ <=> dTDP-4-dehydro-beta-L-rhamnose + NADPH + H+ (R02777, EC 1.1.1.133). Catalysed by dTDP-4-dehydrorhamnose reductase: Dfer_0045, Dfer_3226.

Lipoic acid biosynthesis, plants and bacteria, octanoyl-ACP => dihydrolipoyl-E2/H (module M00881, complete in this genome)
Step 1: Octanoyl-[acp] <=> [Lipoyl-carrier protein E2]-N6-octanoyl-L-lysine. Octanoyl-[acp] + Lipoyl-carrier protein E2 <=> [Lipoyl-carrier protein E2]-N6-octanoyl-L-lysine + Acyl-carrier protein (R12427, EC 2.3.1.181). Catalysed by lipoyl(octanoyl) transferase: Dfer_3712.
Step 2: [Lipoyl-carrier protein E2]-N6-octanoyl-L-lysine <=> Enzyme N6-(dihydrolipoyl)lysine. [Lipoyl-carrier protein E2]-N6-octanoyl-L-lysine + [Fe-S] cluster scaffold protein carrying a [4Fe-4S]2+ cluster + 2 S-Adenosyl-L-methionine + 2 Reduced [2Fe-2S] ferredoxin + 8 H+ <=> Enzyme N6-(dihydrolipoyl)lysine + [Fe-S] cluster scaffold protein + 2 Hydrogen sulfide + 4 Fe2+ + 2 L-Methionine + 2 5'-Deoxyadenosine + 2 Oxidized [2Fe-2S] ferredoxin (R12423, EC 2.8.1.8). Catalysed by lipoyl synthase: Dfer_3202.
Step 3: From the substrate of step 1: Octanoyl-[acp] <=> [Glycine cleavage system H]-N6-octanoyl-L-lysine. Octanoyl-[acp] + Glycine cleavage system H <=> [Glycine cleavage system H]-N6-octanoyl-L-lysine + Acyl-carrier protein (R12428, EC 2.3.1.181). Catalysed by lipoyl(octanoyl) transferase: Dfer_3712.
Step 4: [Glycine cleavage system H]-N6-octanoyl-L-lysine <=> Dihydrolipoylprotein. [Glycine cleavage system H]-N6-octanoyl-L-lysine + [Fe-S] cluster scaffold protein carrying a [4Fe-4S]2+ cluster + 2 S-Adenosyl-L-methionine + 2 Reduced [2Fe-2S] ferredoxin + 8 H+ <=> Dihydrolipoylprotein + [Fe-S] cluster scaffold protein + 2 Hydrogen sulfide + 4 Fe2+ + 2 L-Methionine + 2 5'-Deoxyadenosine + 2 Oxidized [2Fe-2S] ferredoxin (R12424, EC 2.8.1.8). Catalysed by lipoyl synthase: Dfer_3202.

Proline metabolism (module M00972, complete in this genome)
Step 1: L-Ornithine <=> L-Glutamate 5-semialdehyde. L-Ornithine + 2-Oxoglutarate <=> L-Glutamate 5-semialdehyde + L-Glutamate (R00667, EC 2.6.1.13). Catalysed by ornithine--oxo-acid transaminase: Dfer_3421.
Step 2: L-Glutamate 5-semialdehyde <=> (S)-1-Pyrroline-5-carboxylate. L-Glutamate 5-semialdehyde <=> (S)-1-Pyrroline-5-carboxylate + H2O (R03314). Non-enzymatic.
Step 3: (S)-1-Pyrroline-5-carboxylate <=> L-Proline. L-Proline + NAD+ <=> (S)-1-Pyrroline-5-carboxylate + NADH + H+ (R01248, EC 1.5.1.2). Catalysed by pyrroline-5-carboxylate reductase: Dfer_3513. Alternatively: L-Proline + NADP+ <=> (S)-1-Pyrroline-5-carboxylate + NADPH + H+ (R01251, EC 1.5.1.2). Catalysed by pyrroline-5-carboxylate reductase: Dfer_3513.
Step 4: L-Proline <=> (S)-1-Pyrroline-5-carboxylate. L-Proline + Quinone <=> (S)-1-Pyrroline-5-carboxylate + Hydroquinone (R01253, EC 1.5.5.2). Catalysed by proline dehydrogenase: Dfer_4393.

Thiamine salvage pathway, HMP/HET => TMP (module M00899, complete in this genome)
Step 1: 5-(2-Hydroxyethyl)-4-methylthiazole <=> 4-Methyl-5-(2-phosphooxyethyl)thiazole. ATP + 5-(2-Hydroxyethyl)-4-methylthiazole <=> ADP + 4-Methyl-5-(2-phosphooxyethyl)thiazole (R04448, EC 2.7.1.50). Catalysed by hydroxyethylthiazole kinase: Dfer_4826.
Step 2: New starting compound: 4-Amino-5-hydroxymethyl-2-methylpyrimidine <=> 4-Amino-2-methyl-5-(phosphooxymethyl)pyrimidine. ATP + 4-Amino-5-hydroxymethyl-2-methylpyrimidine <=> ADP + 4-Amino-2-methyl-5-(phosphooxymethyl)pyrimidine (R03471, EC 2.7.1.49). Catalysed by hydroxymethylpyrimidine/phosphomethylpyrimidine kinase: Dfer_4828.
Step 3: 4-Amino-2-methyl-5-(phosphooxymethyl)pyrimidine <=> 4-Amino-5-hydroxymethyl-2-methylpyrimidine diphosphate. ATP + 4-Amino-2-methyl-5-(phosphooxymethyl)pyrimidine <=> ADP + 4-Amino-5-hydroxymethyl-2-methylpyrimidine diphosphate (R04509, EC 2.7.4.7). Catalysed by hydroxymethylpyrimidine/phosphomethylpyrimidine kinase: Dfer_4828.
Step 4: 4-Amino-5-hydroxymethyl-2-methylpyrimidine diphosphate + 4-Methyl-5-(2-phosphooxyethyl)thiazole <=> Thiamin monophosphate. 4-Amino-5-hydroxymethyl-2-methylpyrimidine diphosphate + 4-Methyl-5-(2-phosphooxyethyl)thiazole <=> Diphosphate + Thiamin monophosphate (R03223, EC 2.5.1.3). Catalysed by thiamine-phosphate pyrophosphorylase: Dfer_2460, Dfer_4827.

C10-C20 isoprenoid biosynthesis, bacteria (module M00364, complete in this genome)
Step 1: Dimethylallyl diphosphate + Isopentenyl diphosphate <=> Geranyl diphosphate. Dimethylallyl diphosphate + Isopentenyl diphosphate <=> Diphosphate + Geranyl diphosphate (R01658, EC 2.5.1.1). Catalysed by geranylgeranyl diphosphate synthase, type II: Dfer_3558.
Step 2: Geranyl diphosphate + Isopentenyl diphosphate <=> trans,trans-Farnesyl diphosphate. Geranyl diphosphate + Isopentenyl diphosphate <=> Diphosphate + trans,trans-Farnesyl diphosphate (R02003, EC 2.5.1.10). Catalysed by geranylgeranyl diphosphate synthase, type II: Dfer_3558.
Step 3: trans,trans-Farnesyl diphosphate + Isopentenyl diphosphate <=> Geranylgeranyl diphosphate. trans,trans-Farnesyl diphosphate + Isopentenyl diphosphate <=> Diphosphate + Geranylgeranyl diphosphate (R02061, EC 2.5.1.29). Catalysed by geranylgeranyl diphosphate synthase, type II: Dfer_3558.

Proline biosynthesis, glutamate => proline (module M00015, complete in this genome)
Step 1: L-Glutamate <=> L-Glutamyl 5-phosphate. ATP + L-Glutamate <=> ADP + L-Glutamyl 5-phosphate (R00239, EC 2.7.2.11). Catalysed by glutamate 5-kinase: Dfer_4429.
Step 2: L-Glutamyl 5-phosphate <=> L-Glutamate 5-semialdehyde. L-Glutamate 5-semialdehyde + Orthophosphate + NADP+ <=> L-Glutamyl 5-phosphate + NADPH + H+ (R03313, EC 1.2.1.41). Catalysed by glutamate-5-semialdehyde dehydrogenase: Dfer_4430.
Step 3: L-Glutamate 5-semialdehyde <=> (S)-1-Pyrroline-5-carboxylate. L-Glutamate 5-semialdehyde <=> (S)-1-Pyrroline-5-carboxylate + H2O (R03314). Non-enzymatic.
Step 4: (S)-1-Pyrroline-5-carboxylate <=> L-Proline. Reaction R01251 (Dfer_3513), as in step 3 of module M00972.

UDP-Glc biosynthesis, Glc => UDP-Glc (module M00549, complete in this genome)
Step 1: alpha-D-Glucose <=> alpha-D-Glucose 6-phosphate. Reaction R01786 (Dfer_3960, Dfer_4328), as in step 1 of module M00001.
Step 2: alpha-D-Glucose 6-phosphate <=> D-Glucose 1-phosphate. D-Glucose 1-phosphate <=> alpha-D-Glucose 6-phosphate (R00959, EC 5.4.2.2). Catalysed by phosphoglucomutase: Dfer_4939.
Step 3: D-Glucose 1-phosphate <=> UDP-glucose. UTP + D-Glucose 1-phosphate <=> Diphosphate + UDP-glucose (R00289, EC 2.7.7.9). Catalysed by UTP--glucose-1-phosphate uridylyltransferase: Dfer_4625.

Phosphatidylethanolamine (PE) biosynthesis, PA => PS => PE (module M00093, complete in this genome)
Step 1: Phosphatidate <=> CDP-diacylglycerol. CTP + Phosphatidate <=> Diphosphate + CDP-diacylglycerol (R01799, EC 2.7.7.41). Catalysed by phosphatidate cytidylyltransferase: Dfer_2993.
Step 2: CDP-diacylglycerol <=> Phosphatidylserine. CDP-diacylglycerol + L-Serine <=> CMP + Phosphatidylserine (R01800, EC 2.7.8.8). Catalysed by CDP-diacylglycerol---serine O-phosphatidyltransferase: Dfer_5066.
Step 3: Phosphatidylserine <=> Phosphatidylethanolamine. Phosphatidylserine <=> Phosphatidylethanolamine + CO2 (R02055, EC 4.1.1.65). Catalysed by phosphatidylserine decarboxylase: Dfer_3556.

UDP-GlcA/GalA biosynthesis, UDP-Glc => UDP-GlcA => UDP-GalA (module M00999, complete in this genome)
Step 1: UDP-glucose <=> UDP-glucuronate. UDP-glucose + H2O + 2 NAD+ <=> UDP-glucuronate + 2 NADH + 2 H+ (R00286, EC 1.1.1.22). Catalysed by UDPglucose 6-dehydrogenase: Dfer_0064, Dfer_3001.
Step 2: UDP-glucuronate <=> UDP-D-galacturonate (R01385, EC 5.1.3.6). Catalysed by UDP-glucuronate 4-epimerase: Dfer_0063, Dfer_4589.

UDP-Galf biosynthesis, UDP-Glc => UDP-Galf (module M01004, complete in this genome)
Step 1: UDP-glucose <=> UDP-alpha-D-galactose (R00291, EC 5.1.3.2). Catalysed by UDP-glucose 4-epimerase: Dfer_2167, Dfer_2894.
Step 2: UDP-alpha-D-galactose <=> UDP-alpha-D-galactofuranose (R00505, EC 5.4.99.9). Catalysed by UDP-galactopyranose mutase: Dfer_3361.

Reductive pentose phosphate cycle (Calvin cycle) (module M00165, partly present)
Step 1: CO2 + D-Ribulose 1,5-bisphosphate <=> 3-Phospho-D-glycerate. Reaction R00024. No gene is listed for this step.
Step 2: 3-Phospho-D-glycerate <=> 3-Phospho-D-glyceroyl phosphate. Reaction R01512 (Dfer_2700), as in step 7 of module M00001.
Step 3: 3-Phospho-D-glyceroyl phosphate <=> D-Glyceraldehyde 3-phosphate. Reaction R01061 (Dfer_1046), as in step 6 of module M00001.
Step 4: D-Glyceraldehyde 3-phosphate <=> Glycerone phosphate. Reaction R01015 (Dfer_3869), as in step 5 of module M00001.
Step 5: D-Glyceraldehyde 3-phosphate + Glycerone phosphate <=> D-Fructose 1,6-bisphosphate. Reaction R01068 (Dfer_2688, Dfer_5696), as in step 4 of module M00001.
Step 6: D-Fructose 1,6-bisphosphate <=> D-Fructose 6-phosphate. D-Fructose 1,6-bisphosphate + H2O <=> D-Fructose 6-phosphate + Orthophosphate (R00762, EC 3.1.3.11). Catalysed by fructose-1,6-bisphosphatase I: Dfer_4096.
Step 7: D-Fructose 6-phosphate + D-Glyceraldehyde 3-phosphate <=> D-Erythrose 4-phosphate + D-Xylulose 5-phosphate. Reaction R01067 (Dfer_2126, Dfer_2127, Dfer_2935, Dfer_2936, Dfer_5103, Dfer_5105), as in step 8 of module M00004.
Step 8: D-Erythrose 4-phosphate + Glycerone phosphate <=> Sedoheptulose 1,7-bisphosphate. Sedoheptulose 1,7-bisphosphate <=> Glycerone phosphate + D-Erythrose 4-phosphate (R01829, EC 4.1.2.13). Catalysed by fructose-bisphosphate aldolase, class II: Dfer_2688, Dfer_5696.
Step 9: From the product of step 7: D-Erythrose 4-phosphate + D-Fructose 6-phosphate <=> Sedoheptulose 7-phosphate + D-Glyceraldehyde 3-phosphate. Reaction R08575 (Dfer_5045), as in step 7 of module M00004.
Step 10: From the product of step 8: Sedoheptulose 1,7-bisphosphate <=> Sedoheptulose 7-phosphate. Reaction R01845. No gene is listed for this step.
Step 11: Sedoheptulose 7-phosphate + D-Glyceraldehyde 3-phosphate <=> D-Ribose 5-phosphate + D-Xylulose 5-phosphate. Reaction R01641 (Dfer_2126, Dfer_2127, Dfer_2935, Dfer_2936, Dfer_5103, Dfer_5105), as in step 6 of module M00004.
Step 12: D-Ribose 5-phosphate <=> D-Ribulose 5-phosphate. Reaction R01056 (Dfer_2177, Dfer_4874), as in step 5 of module M00004.
Step 13: From the product of step 11: D-Xylulose 5-phosphate <=> D-Ribulose 5-phosphate. Reaction R01529 (Dfer_5109), as in step 4 of module M00004.
Step 14: D-Ribulose 5-phosphate <=> D-Ribulose 1,5-bisphosphate. Reaction R01523. No gene is listed for this step.

KDO2-lipid A biosynthesis, Raetz pathway, LpxL-LpxM type (module M00060, partly present)
Step 1: UDP-N-acetyl-alpha-D-glucosamine <=> UDP-3-O-(3-hydroxytetradecanoyl)-N-acetylglucosamine. (3R)-3-Hydroxytetradecanoyl-[acyl-carrier protein] + UDP-N-acetyl-alpha-D-glucosamine <=> Acyl-carrier protein + UDP-3-O-(3-hydroxytetradecanoyl)-N-acetylglucosamine (R04567, EC 2.3.1.129). Catalysed by UDP-N-acetylglucosamine acyltransferase: Dfer_3014.
Step 2: UDP-3-O-(3-hydroxytetradecanoyl)-N-acetylglucosamine <=> UDP-3-O-(3-hydroxytetradecanoyl)-D-glucosamine. UDP-3-O-(3-hydroxytetradecanoyl)-N-acetylglucosamine + H2O <=> UDP-3-O-(3-hydroxytetradecanoyl)-D-glucosamine + Acetate (R04587, EC 3.5.1.108). Catalysed by UDP-3-O-[3-hydroxymyristoyl] N-acetylglucosamine deacetylase / 3-hydroxyacyl-[acyl-carrier-protein] dehydratase: Dfer_3015.
Step 3: UDP-3-O-(3-hydroxytetradecanoyl)-D-glucosamine <=> UDP-2,3-bis(3-hydroxytetradecanoyl)glucosamine. UDP-3-O-(3-hydroxytetradecanoyl)-D-glucosamine + (3R)-3-Hydroxytetradecanoyl-[acyl-carrier protein] <=> UDP-2,3-bis(3-hydroxytetradecanoyl)glucosamine + Acyl-carrier protein (R04550, EC 2.3.1.191). Catalysed by UDP-3-O-[3-hydroxymyristoyl] glucosamine N-acyltransferase: Dfer_3016.
Step 4: UDP-2,3-bis(3-hydroxytetradecanoyl)glucosamine <=> Lipid X. UDP-2,3-bis(3-hydroxytetradecanoyl)glucosamine + H2O <=> UMP + Lipid X (R04549, EC 3.6.1.54). Catalysed by UDP-2,3-diacylglucosamine hydrolase: Dfer_2991.
Step 5: UDP-2,3-bis(3-hydroxytetradecanoyl)glucosamine + Lipid X <=> Lipid A disaccharide. UDP-2,3-bis(3-hydroxytetradecanoyl)glucosamine + Lipid X <=> UDP + Lipid A disaccharide (R04606, EC 2.4.1.182). Catalysed by lipid-A-disaccharide synthase: Dfer_2572.
Step 6: Lipid A disaccharide <=> 2,3,2'3'-Tetrakis(3-hydroxytetradecanoyl)-D-glucosaminyl-1,6-beta-D-glucosamine 1,4'-bisphosphate. ATP + Lipid A disaccharide <=> ADP + 2,3,2'3'-Tetrakis(3-hydroxytetradecanoyl)-D-glucosaminyl-1,6-beta-D-glucosamine 1,4'-bisphosphate (R04657, EC 2.7.1.130). Catalysed by tetraacyldisaccharide 4'-kinase: Dfer_2371.
Step 7: 2,3,2'3'-Tetrakis(3-hydroxytetradecanoyl)-D-glucosaminyl-1,6-beta-D-glucosamine 1,4'-bisphosphate <=> 3-Deoxy-D-manno-octulosonyl-lipid IV(A). 2,3,2'3'-Tetrakis(3-hydroxytetradecanoyl)-D-glucosaminyl-1,6-beta-D-glucosamine 1,4'-bisphosphate + CMP-3-deoxy-D-manno-octulosonate <=> 3-Deoxy-D-manno-octulosonyl-lipid IV(A) + CMP (R04658, EC 2.4.99.12). Catalysed by 3-deoxy-D-manno-octulosonic-acid transferase: Dfer_3200.
Step 8: 3-Deoxy-D-manno-octulosonyl-lipid IV(A) <=> KDO2-lipid IVA. 3-Deoxy-D-manno-octulosonyl-lipid IV(A) + CMP-3-deoxy-D-manno-octulosonate <=> KDO2-lipid IVA + CMP (R05074, EC 2.4.99.13). Catalysed by 3-deoxy-D-manno-octulosonic-acid transferase: Dfer_3200.
Step 9: KDO2-lipid IVA <=> Lauroyl-KDO2-lipid IV(A). Dodecanoyl-[acyl-carrier protein] + KDO2-lipid IVA <=> Lauroyl-KDO2-lipid IV(A) + Acyl-carrier protein (R05146, EC 2.3.1.241). Catalysed by Kdo2-lipid IVA lauroyltransferase/acyltransferase: Dfer_0861, Dfer_2621, Dfer_3019, Dfer_5158, Dfer_5665.
Step 10: Lauroyl-KDO2-lipid IV(A) <=> KDO2-lipid A. Reaction R05075. No gene is listed for this step.

Lysine biosynthesis, succinyl-DAP pathway, aspartate => lysine (module M00016, partly present)
Step 1: L-Aspartate <=> 4-Phospho-L-aspartate. Reaction R00480 (Dfer_3817, Dfer_3152), as in step 1 of module M00527.
Step 2: 4-Phospho-L-aspartate <=> L-Aspartate 4-semialdehyde. Reaction R02291 (Dfer_3732), as in step 2 of module M00527.
Step 3: L-Aspartate 4-semialdehyde <=> (2S,4S)-4-Hydroxy-2,3,4,5-tetrahydrodipicolinate. Reaction R10147 (Dfer_3986, Dfer_5112), as in step 3 of module M00527.
Step 4: (2S,4S)-4-Hydroxy-2,3,4,5-tetrahydrodipicolinate <=> 2,3,4,5-Tetrahydrodipicolinate. Reaction R04198 (Dfer_0209), as in step 4 of module M00527. Alternatively: Reaction R04199 (Dfer_0209), as in step 4 of module M00527.
Step 5: 2,3,4,5-Tetrahydrodipicolinate <=> N-Succinyl-2-L-amino-6-oxoheptanedioate. Succinyl-CoA + 2,3,4,5-Tetrahydrodipicolinate + H2O <=> CoA + N-Succinyl-2-L-amino-6-oxoheptanedioate (R04365, EC 2.3.1.117). Catalysed by 2,3,4,5-tetrahydropyridine-2,6-dicarboxylate N-succinyltransferase: Dfer_1045.
Step 6: N-Succinyl-2-L-amino-6-oxoheptanedioate <=> N-Succinyl-LL-2,6-diaminoheptanedioate. N-Succinyl-LL-2,6-diaminoheptanedioate + 2-Oxoglutarate <=> N-Succinyl-2-L-amino-6-oxoheptanedioate + L-Glutamate (R04475, EC 2.6.1.17). Catalysed by acetylornithine/N-succinyldiaminopimelate aminotransferase: Dfer_4419.
Step 7: N-Succinyl-LL-2,6-diaminoheptanedioate <=> LL-2,6-Diaminoheptanedioate. Reaction R02734. No gene is listed for this step.
Step 8: LL-2,6-Diaminoheptanedioate <=> meso-2,6-Diaminoheptanedioate. Reaction R02735 (Dfer_5091), as in step 6 of module M00527.
Step 9: meso-2,6-Diaminoheptanedioate <=> L-Lysine. Reaction R00451 (Dfer_2967), as in step 7 of module M00527.

Methionine biosynthesis, aspartate => homoserine => methionine (module M00017, partly present)
Step 1: L-Aspartate <=> 4-Phospho-L-aspartate. Reaction R00480 (Dfer_3817, Dfer_3152), as in step 1 of module M00527.
Step 2: 4-Phospho-L-aspartate <=> L-Aspartate 4-semialdehyde. Reaction R02291 (Dfer_3732), as in step 2 of module M00527.
Step 3: L-Aspartate 4-semialdehyde <=> L-Homoserine. Reaction R01773 (Dfer_3152), as in step 3 of module M00018. Alternatively: Reaction R01775 (Dfer_3152), as in step 3 of module M00018.
Step 4: L-Homoserine <=> O-Succinyl-L-homoserine. Succinyl-CoA + L-Homoserine <=> CoA + O-Succinyl-L-homoserine (R01777, EC 2.3.1.46). Catalysed by homoserine O-acetyltransferase/O-succinyltransferase: Dfer_2669.
Step 5: O-Succinyl-L-homoserine <=> L-Cystathionine. O-Succinyl-L-homoserine + L-Cysteine <=> L-Cystathionine + Succinate (R03260, EC 2.5.1.48). Catalysed by cystathionine gamma-synthase: Dfer_3983.
Step 6: From the product of step 3: L-Homoserine <=> O-Phospho-L-homoserine. Reaction R01771 (Dfer_3151), as in step 4 of module M00018.
Step 7: O-Phospho-L-homoserine <=> L-Cystathionine. Reaction R13363. No gene is listed for this step.
Step 8: L-Cystathionine <=> L-Homocysteine. Reaction R01286. No gene is listed for this step.
Step 9: L-Homocysteine <=> L-Methionine. 5-Methyltetrahydrofolate + L-Homocysteine <=> Tetrahydrofolate + L-Methionine (R00946, EC 2.1.1.13). Catalysed by 5-methyltetrahydrofolate--homocysteine methyltransferase: Dfer_2804. Alternatively: 5-Methyltetrahydropteroyltri-L-glutamate + L-Homocysteine <=> Tetrahydropteroyltri-L-glutamate + L-Methionine (R04405, EC 2.1.1.14). Catalysed by 5-methyltetrahydropteroyltriglutamate--homocysteine methyltransferase: Dfer_2814.

Menaquinone biosynthesis, chorismate (+ polyprenyl-PP) => menaquinol (module M00116, partly present)
Step 1: Chorismate <=> Isochorismate (R01717, EC 5.4.4.2). Catalysed by isochorismate synthase: Dfer_5138.
Step 2: Isochorismate <=> 2-Succinyl-5-enolpyruvyl-6-hydroxy-3-cyclohexene-1-carboxylate. Isochorismate + 2-Oxoglutarate <=> 2-Succinyl-5-enolpyruvyl-6-hydroxy-3-cyclohexene-1-carboxylate + CO2 (R08165, EC 2.2.1.9). Catalysed by 2-succinyl-5-enolpyruvyl-6-hydroxy-3-cyclohexene-1-carboxylate synthase: Dfer_1055.
Step 3: 2-Succinyl-5-enolpyruvyl-6-hydroxy-3-cyclohexene-1-carboxylate <=> (1R,6R)-6-Hydroxy-2-succinylcyclohexa-2,4-diene-1-carboxylate. Reaction R08166. No gene is listed for this step.
